Transport, extracellular in Helicobacter bilis ATCC 43879
Subsystem of AGORA 1.03 Helicobacter bilis ATCC 43879, a genome-scale metabolic model of Helicobacter bilis ATCC 43879. It holds 89 reactions and 34 genes.

1. Acetoacetate Transport via Proton Symport (ACACt2)
   acetoacetate [extracellular space] + proton [extracellular space] <-> acetoacetate [cytosol] + proton [cytosol]
   Genes: 613026.4.peg.486

2. 2-oxoglutarate reversible transport via symport (AKGt2r)
   2-Oxoglutarate [extracellular space] + proton [extracellular space] <-> 2-Oxoglutarate [cytosol] + proton [cytosol]
   Genes: 613026.4.peg.1302

3. L-alanyl-L-aspartate transport via ABC system (ALAASPabc)
   L-alanyl-L-aspartate [extracellular space] + ATP [cytosol] + Water [cytosol] -> ADP [cytosol] + L-alanyl-L-aspartate [cytosol] + proton [cytosol] + hydrogenphosphate [cytosol]
   Genes: 613026.4.peg.1692 or 613026.4.peg.255

4. L-alanyl-L-glutamine transport via ABC system (ALAGLNabc)
   L-alanyl-L-glutamine [extracellular space] + ATP [cytosol] + Water [cytosol] -> ADP [cytosol] + L-alanyl-L-glutamine [cytosol] + proton [cytosol] + hydrogenphosphate [cytosol]
   Genes: 613026.4.peg.1692 or 613026.4.peg.255

5. L-alanyl-L-glutamate transport via ABC system (ALAGLUabc)
   L-alanyl-L-glutamate [extracellular space] + ATP [cytosol] + Water [cytosol] -> ADP [cytosol] + L-alanyl-L-glutamate [cytosol] + proton [cytosol] + hydrogenphosphate [cytosol]
   Genes: 613026.4.peg.1692 or 613026.4.peg.255

6. L-alanylglycine transport via ABC system (ALAGLYabc)
   L-alanylglycine [extracellular space] + ATP [cytosol] + Water [cytosol] -> ADP [cytosol] + L-alanylglycine [cytosol] + proton [cytosol] + hydrogenphosphate [cytosol]
   Genes: 613026.4.peg.1692 or 613026.4.peg.255

7. L-alanyl-L-histidine transport via ABC system (ALAHISabc)
   L-alanyl-L-histidine [extracellular space] + ATP [cytosol] + Water [cytosol] -> ADP [cytosol] + L-alanyl-L-histidine [cytosol] + proton [cytosol] + hydrogenphosphate [cytosol]
   Genes: 613026.4.peg.1692 or 613026.4.peg.255

8. L-alanyl-L-leucine transport via ABC system (ALALEUabc)
   L-alanyl-L-leucine [extracellular space] + ATP [cytosol] + Water [cytosol] -> ADP [cytosol] + L-alanyl-L-leucine [cytosol] + proton [cytosol] + hydrogenphosphate [cytosol]
   Genes: 613026.4.peg.1692 or 613026.4.peg.255

9. L-alanyl-L-threonine transport via ABC system (ALATHRabc)
   L-alanyl-L-threonine [extracellular space] + ATP [cytosol] + Water [cytosol] -> ADP [cytosol] + L-alanyl-L-threonine [cytosol] + proton [cytosol] + hydrogenphosphate [cytosol]
   Genes: 613026.4.peg.1692 or 613026.4.peg.255

10. L-Alanine Reversible Transport via Proton Symport (ALAt2r)
   L-alanine [extracellular space] + proton [extracellular space] <-> L-alanine [cytosol] + proton [cytosol]

11. L-arganine reversible transport via proton symport (ARGt2r)
   L-argininium(1+) [extracellular space] + proton [extracellular space] <-> L-argininium(1+) [cytosol] + proton [cytosol]

12. L-asparagine reversible transport via proton symport (ASNt2r)
   L-asparagine [extracellular space] + proton [extracellular space] <-> L-asparagine [cytosol] + proton [cytosol]
   Genes: 613026.4.peg.643

13. arsenite transport via diffusion (ASO3t)
   arsenite [extracellular space] <-> arsenite [cytosol]
   Genes: 613026.4.peg.1598

14. Arsenate transport via permease (ASO4t)
   arsenate [extracellular space] <-> arsenate [cytosol]
   Genes: 613026.4.peg.1598

15. L-aspartate transport in via proton symport (ASPt2)
   L-aspartate(1-) [extracellular space] + proton [extracellular space] -> L-aspartate(1-) [cytosol] + proton [cytosol]
   Genes: 613026.4.peg.643

16. L-asparate transport via proton symport (3 H) (ASPt2_3)
   L-aspartate(1-) [extracellular space] + 3 proton [extracellular space] -> L-aspartate(1-) [cytosol] + 3 proton [cytosol]
   Genes: 613026.4.peg.885

17. Biotin transport via ABC system (BTNabc)
   ATP [cytosol] + Biotin [extracellular space] + Water [cytosol] -> ADP [cytosol] + Biotin [cytosol] + proton [cytosol] + hydrogenphosphate [cytosol]

18. Butyrate transport via proton symport (BUTt2)
   butyrate [extracellular space] + proton [extracellular space] -> butyrate [cytosol] + proton [cytosol]
   Genes: 613026.4.peg.486

19. calcium transport via ABC system (CA2abc), EC 3.6.3, 3.6.3.8
   ATP [cytosol] + calcium(2+) [extracellular space] + Water [cytosol] -> ADP [cytosol] + calcium(2+) [cytosol] + proton [cytosol] + hydrogenphosphate [cytosol]

20. cadmium transport out via ABC system (CD2abc1), EC 3.6.3.3, 3.6.3.46
   ATP [cytosol] + Cadmium [cytosol] + Water [cytosol] -> ADP [cytosol] + Cadmium [extracellular space] + proton [cytosol] + hydrogenphosphate [cytosol]
   Genes: 613026.4.peg.1144 or 613026.4.peg.1364

21. L-cysteinylglycine transport via ABC system (CGLYabc)
   ATP [cytosol] + L-cysteinylglycine [extracellular space] + Water [cytosol] -> ADP [cytosol] + L-cysteinylglycine [cytosol] + proton [cytosol] + hydrogenphosphate [cytosol]
   Genes: 613026.4.peg.1692 or 613026.4.peg.255

22. CO2 Transporter via Diffusion (CO2t)
   carbon dioxide [extracellular space] <-> carbon dioxide [cytosol]

23. cobalt transport in/out via permease (no H+) (COBALTt5)
   Co2+ [cytosol] <-> Co2+ [extracellular space]
   Genes: 613026.4.peg.948

24. L-cysteine reversible transport via proton symport (CYSt2r)
   L-cysteine [extracellular space] + proton [extracellular space] <-> L-cysteine [cytosol] + proton [cytosol]

25. iron (II) transport via ABC system (FE2abc)
   ATP [cytosol] + Fe2+ [extracellular space] + Water [cytosol] -> ADP [cytosol] + Fe2+ [cytosol] + proton [cytosol] + hydrogenphosphate [cytosol]
   Genes: 613026.4.peg.1140

26. iron (III) transport via ABC system (FE3abc), EC 3.6.3.30
   ATP [cytosol] + Fe3+ [extracellular space] + Water [cytosol] -> ADP [cytosol] + Fe3+ [cytosol] + proton [cytosol] + hydrogenphosphate [cytosol]

27. formate transport via diffusion (FORt)
   Formate [extracellular space] <-> Formate [cytosol]

28. fumarate reversible transport via symport (FUMt2r)
   Fumarate [extracellular space] + proton [extracellular space] <-> Fumarate [cytosol] + proton [cytosol]
   Genes: 613026.4.peg.643

29. Glycoaldehydye reversible transport (GCALDt)
   glycolaldehyde [extracellular space] <-> glycolaldehyde [cytosol]

30. L-glutamine reversible transport via proton symport (GLNt2r)
   L-glutamine [extracellular space] + proton [extracellular space] <-> L-glutamine [cytosol] + proton [cytosol]

31. Na+/glutamate symport (reversible) (GLUt4r)
   L-glutamate(1-) [extracellular space] + Sodium [extracellular space] <-> L-glutamate(1-) [cytosol] + Sodium [cytosol]
   Genes: 613026.4.peg.458

32. Glycyl-L-asparagine transport via ABC system (GLYASNabc)
   ATP [cytosol] + Glycyl-L-asparagine [extracellular space] + Water [cytosol] -> ADP [cytosol] + Glycyl-L-asparagine [cytosol] + proton [cytosol] + hydrogenphosphate [cytosol]
   Genes: 613026.4.peg.1692 or 613026.4.peg.255

33. Glycyl-L-aspartate transport via ABC system (GLYASPabc)
   ATP [cytosol] + Glycyl-L-aspartate [extracellular space] + Water [cytosol] -> ADP [cytosol] + Glycyl-L-aspartate [cytosol] + proton [cytosol] + hydrogenphosphate [cytosol]
   Genes: 613026.4.peg.1692 or 613026.4.peg.255

34. Gly-Cys ABC transporter (GLYCYSabc)
   ATP [cytosol] + Gly-Cys [extracellular space] + Water [cytosol] -> ADP [cytosol] + Gly-Cys [cytosol] + proton [cytosol] + hydrogenphosphate [cytosol]
   Genes: 613026.4.peg.1692 or 613026.4.peg.255

35. Glycyl-L-glutamine transport via ABC system (GLYGLNabc)
   ATP [cytosol] + Glycyl-L-glutamine [extracellular space] + Water [cytosol] -> ADP [cytosol] + Glycyl-L-glutamine [cytosol] + proton [cytosol] + hydrogenphosphate [cytosol]
   Genes: 613026.4.peg.1692 or 613026.4.peg.255

36. Glycyl-L-glutamate transport via ABC system (GLYGLUabc)
   ATP [cytosol] + Glycyl-L-glutamate [extracellular space] + Water [cytosol] -> ADP [cytosol] + Glycyl-L-glutamate [cytosol] + proton [cytosol] + hydrogenphosphate [cytosol]
   Genes: 613026.4.peg.1692 or 613026.4.peg.255

37. Transport of Glycylleucine by the Apical Pept1 Amino Acid Transporters (GLYLEUPEPT1tc)
   Glycylleucine [extracellular space] + proton [extracellular space] -> Glycylleucine [cytosol] + proton [cytosol]
   Genes: 613026.4.peg.1692 or 613026.4.peg.255

38. Glycyl-L-methionine transport via ABC system (GLYMETabc)
   ATP [cytosol] + Glycyl-L-methionine [extracellular space] + Water [cytosol] -> ADP [cytosol] + Glycyl-L-methionine [cytosol] + proton [cytosol] + hydrogenphosphate [cytosol]
   Genes: 613026.4.peg.1692 or 613026.4.peg.255

39. Glycyl-L-phenylalanine transport via ABC system (GLYPHEabc)
   ATP [cytosol] + Glycylphenylalanine [extracellular space] + Water [cytosol] -> ADP [cytosol] + Glycylphenylalanine [cytosol] + proton [cytosol] + hydrogenphosphate [cytosol]
   Genes: 613026.4.peg.1692 or 613026.4.peg.255

40. Glycyl-L-proline transport via ABC system (GLYPROabc)
   ATP [cytosol] + Glycylproline [extracellular space] + Water [cytosol] -> ADP [cytosol] + Glycylproline [cytosol] + proton [cytosol] + hydrogenphosphate [cytosol]
   Genes: 613026.4.peg.1692 or 613026.4.peg.255

41. Glycyl-L-tyrosine transport via ABC system (GLYTYRabc)
   ATP [cytosol] + Glycyl-L-tyrosine [extracellular space] + Water [cytosol] -> ADP [cytosol] + Glycyl-L-tyrosine [cytosol] + proton [cytosol] + hydrogenphosphate [cytosol]
   Genes: 613026.4.peg.1692 or 613026.4.peg.255

42. Glycine Reversible Transport via Proton Symport (GLYt2r)
   Glycine [extracellular space] + proton [extracellular space] <-> Glycine [cytosol] + proton [cytosol]

43. H2O Transport via Diffusion (H2Ot)
   Water [extracellular space] <-> Water [cytosol]

44. hydrogen transport (H2td)
   Hydrogen [cytosol] <-> Hydrogen [extracellular space]

45. Mercury (Hg+2) ABC transporter (HG2abc)
   ATP [cytosol] + Water [cytosol] + Hg2+ [cytosol] -> ADP [cytosol] + proton [cytosol] + Hg2+ [extracellular space] + hydrogenphosphate [cytosol]
   Genes: 613026.4.peg.1144 or 613026.4.peg.1364

46. L-histidine reversible transport via proton symport (HISt2r)
   proton [extracellular space] + L-histidine [extracellular space] <-> proton [cytosol] + L-histidine [cytosol]

47. Indole-3-acetate transport in via proton symport reversible (IND3ACt2r)
   proton [extracellular space] + indole-3-acetate [extracellular space] <-> proton [cytosol] + indole-3-acetate [cytosol]

48. L-leucine reversible transport via proton symport (LEUt2r)
   proton [extracellular space] + L-leucine [extracellular space] <-> proton [cytosol] + L-leucine [cytosol]

49. L-lysine transport out via proton antiport reversible (LYSt3r)
   proton [extracellular space] + L-lysinium(1+) [cytosol] <-> proton [cytosol] + L-lysinium(1+) [extracellular space]
   Genes: 613026.4.peg.2230

50. L-Lactate Reversible Transport via Proton Symport (L_LACt2r)
   proton [extracellular space] + (S)-lactate [extracellular space] <-> proton [cytosol] + (S)-lactate [cytosol]
   Genes: 613026.4.peg.784

51. na1[c]/malate symporter (MALNAt)
   (S)-malate(2-) [extracellular space] + Sodium [extracellular space] <-> (S)-malate(2-) [cytosol] + Sodium [cytosol]
   Genes: 613026.4.peg.1302

52. L malate transport in via proton symport (MALt2)
   proton [extracellular space] + (S)-malate(2-) [extracellular space] -> proton [cytosol] + (S)-malate(2-) [cytosol]
   Genes: 613026.4.peg.1302 or 613026.4.peg.643

53. L-methionyl-L-alanine transport via ABC system (METALAabc)
   ATP [cytosol] + Water [cytosol] + L-methionyl-L-alanine [extracellular space] -> ADP [cytosol] + proton [cytosol] + L-methionyl-L-alanine [cytosol] + hydrogenphosphate [cytosol]
   Genes: 613026.4.peg.1692 or 613026.4.peg.255

54. D-methionine transport via ABC system (METDabc)
   ATP [cytosol] + Water [cytosol] + D-Methionine [extracellular space] -> ADP [cytosol] + proton [cytosol] + D-Methionine [cytosol] + hydrogenphosphate [cytosol]
   Genes: 613026.4.peg.1567 and 613026.4.peg.232

55. L-methionine S-oxide transport via ABC system (METSOX1abc)
   ATP [cytosol] + Water [cytosol] + L-Methionine Sulfoxide [extracellular space] -> ADP [cytosol] + proton [cytosol] + L-Methionine Sulfoxide [cytosol] + hydrogenphosphate [cytosol]
   Genes: 613026.4.peg.1567 and 613026.4.peg.232

56. L-methionine-S-oxide reductase, reversible (METSOXR1r)
   L-Methionine Sulfoxide + Reduced thioredoxin <-> Water + L-methionine + Oxidized thioredoxin  (cytosol)
   Genes: 613026.4.peg.2135

57. L-methionine R-oxide transport via ABC system (METSOX2abc)
   ATP [cytosol] + Water [cytosol] + L-methionine-R-sulfoxide [extracellular space] -> ADP [cytosol] + proton [cytosol] + L-methionine-R-sulfoxide [cytosol] + hydrogenphosphate [cytosol]
   Genes: 613026.4.peg.1567 and 613026.4.peg.232

58. L-methionine transport via ABC system (METabc)
   ATP [cytosol] + Water [cytosol] + L-methionine [extracellular space] -> ADP [cytosol] + proton [cytosol] + L-methionine [cytosol] + hydrogenphosphate [cytosol]
   Genes: 613026.4.peg.1567 and 613026.4.peg.232

59. manganese transport via ABC system (MNabc), EC 3.6.3.35
   ATP [cytosol] + Water [cytosol] + Mn2+ [extracellular space] -> ADP [cytosol] + proton [cytosol] + Mn2+ [cytosol] + hydrogenphosphate [cytosol]

60. Nicotinic acid transport by proton symport reversible (NACt2r)
   proton [cytosol] + Nicotinate [cytosol] <-> proton [extracellular space] + Nicotinate [extracellular space]

61. sodium transport out via proton antiport (NAt3)
   proton [extracellular space] + Sodium [cytosol] -> proton [cytosol] + Sodium [extracellular space]
   Genes: (613026.4.peg.1820 and 613026.4.peg.1821) or 613026.4.peg.191

62. Transport of Ammonium ion (NH4tb)
   Ammonium [extracellular space] <-> Ammonium [cytosol]

63. NMN permease (NMNP)
   NMN [extracellular space] -> NMN [cytosol]

64. O2 Transport (Diffusion) (O2t)
   O2 [extracellular space] <-> O2 [cytosol]

65. Lead (Pb+2) ABC transporter (PBt)
   ATP [cytosol] + Water [cytosol] + Lead [cytosol] -> ADP [cytosol] + proton [cytosol] + Lead [extracellular space] + hydrogenphosphate [cytosol]
   Genes: 613026.4.peg.1144 or 613026.4.peg.1364

66. L-phenylalanine reversible transport via proton symport (PHEt2r)
   proton [extracellular space] + L-phenylalanine [extracellular space] <-> proton [cytosol] + L-phenylalanine [cytosol]

67. phosphate transport via ABC system (PIabc), EC 3.6.3.27
   ATP [cytosol] + Water [cytosol] + hydrogenphosphate [extracellular space] -> ADP [cytosol] + proton [cytosol] + 2 hydrogenphosphate [cytosol]
   Genes: 613026.4.peg.224 and 613026.4.peg.225 and 613026.4.peg.961 and 613026.4.peg.963

68. Transport of Orthophosphate (PIt6b)
   proton [extracellular space] + hydrogenphosphate [extracellular space] <-> proton [cytosol] + hydrogenphosphate [cytosol]
   Genes: 613026.4.peg.1703

69. PIt7ir
   3 Sodium [extracellular space] + hydrogenphosphate [extracellular space] -> 3 Sodium [cytosol] + hydrogenphosphate [cytosol]
   Genes: 613026.4.peg.1762

70. Diphosphate export via proton symport (PPIt2e)
   proton [cytosol] + Diphosphate [cytosol] -> proton [extracellular space] + Diphosphate [extracellular space]
   Genes: 613026.4.peg.1703

71. proline transporter (PROt4r)
   Sodium [extracellular space] + L-proline [extracellular space] <-> Sodium [cytosol] + L-proline [cytosol]
   Genes: 613026.4.peg.233

72. Transport of Pyridoxal (PYDXtr)
   Pyridoxal [extracellular space] <-> Pyridoxal [cytosol]

73. L-serine reversible transport via proton symport (SERt2r)
   proton [extracellular space] + L-serine [extracellular space] <-> proton [cytosol] + L-serine [cytosol]
   Genes: 613026.4.peg.1569

74. sulfate transport in via proton symport (SO4t2)
   proton [extracellular space] + sulfate [extracellular space] <-> proton [cytosol] + sulfate [cytosol]

75. Succintate transport via proton symport (3 H) (SUCCt2_3)
   3 proton [extracellular space] + Succinate [extracellular space] -> 3 proton [cytosol] + Succinate [cytosol]
   Genes: 613026.4.peg.885

76. succinate transport via proton symport (SUCCt2r)
   proton [extracellular space] + Succinate [extracellular space] <-> proton [cytosol] + Succinate [cytosol]
   Genes: 613026.4.peg.643

77. L-threonine reversible transport via proton symport (THRt2r)
   proton [extracellular space] + L-threonine [extracellular space] <-> proton [cytosol] + L-threonine [cytosol]

78. L-tyrosine reversible transport via proton symport (TYRt2r)
   proton [extracellular space] + L-tyrosine [extracellular space] <-> proton [cytosol] + L-tyrosine [cytosol]

79. Urea Transport via Facilitate Diffusion (UREAt)
   Urea [extracellular space] <-> Urea [cytosol]
   Genes: 613026.4.peg.1528

80. zinc transport via ABC system (ZNabc), EC 3.6.3.5
   ATP [cytosol] + Water [cytosol] + Zinc [extracellular space] -> ADP [cytosol] + proton [cytosol] + hydrogenphosphate [cytosol] + Zinc [cytosol]
   Genes: 613026.4.peg.1070 and 613026.4.peg.623 and 613026.4.peg.93

81. Major Facilitator(MFS) TCDB:2.A.1.14.6 (r2137)
   Chloride [extracellular space] <-> Chloride [cytosol]

82. Copper transport via ABC system (Cuabc), EC 3.6.3.4
   ATP [cytosol] + Cu2+ [extracellular space] + Water [cytosol] -> ADP [cytosol] + Cu2+ [cytosol] + proton [cytosol] + hydrogenphosphate [cytosol]
   Genes: 613026.4.peg.1144 or 613026.4.peg.1364

83. Copper export via ATPase (Cut1), EC 3.6.3, 3.6.3.4
   ATP [cytosol] + Cu2+ [cytosol] + Water [cytosol] -> ADP [cytosol] + Cu2+ [extracellular space] + proton [cytosol] + hydrogenphosphate [cytosol]
   Genes: 613026.4.peg.1144 or 613026.4.peg.1364

84. potassium transport via uniport reversible (facilitated diffusion) (Kt1r)
   potassium [extracellular space] <-> potassium [cytosol]
   Genes: 613026.4.peg.1252

85. potassium proton antiporter irreversible (Kt3)
   proton [extracellular space] + potassium [cytosol] -> proton [cytosol] + potassium [extracellular space]
   Genes: 613026.4.peg.2118

86. magnesium transport via ABC system (MG2abc), EC 3.6.3.2
   ATP [cytosol] + Water [cytosol] + magnesium [extracellular space] -> ADP [cytosol] + proton [cytosol] + magnesium [cytosol] + hydrogenphosphate [cytosol]

87. magnesium transport in/out via permease (no H+) (MGt5)
   magnesium [cytosol] <-> magnesium [extracellular space]
   Genes: 613026.4.peg.948

88. propionate transporter, irreversible (PPAt2)
   propionate [cytosol] -> propionate [extracellular space]

89. propionate transport in via proton symport irreversible (PPAt2i)
   proton [extracellular space] + propionate [extracellular space] -> proton [cytosol] + propionate [cytosol]